Model Exported from COBRA Toolbox (sybirg/S12_gem), a genome-scale metabolic model of an organism or community that the file does not name: subsystems with one or two reactions (part 7 of 7)

phycoviolobilin biosynthesis
- 3 oxygen + ferroheme b + 8 H+ + 6 Reduced-ferredoxins → (Z,Z)-biliverdin-IX alpha + carbon monoxide + Fe2+ + 6 Oxidized-ferredoxins + 3 H2O in the unknownCompartment1. heme oxygenase, encoded by RPPX_RS20130.

phytochromobilin biosynthesis
- 3 oxygen + ferroheme b + 8 H+ + 6 Reduced-ferredoxins → (Z,Z)-biliverdin-IX alpha + carbon monoxide + Fe2+ + 6 Oxidized-ferredoxins + 3 H2O in the unknownCompartment1. heme oxygenase, encoded by RPPX_RS20130.

sucrose degradation V (sucrose alpha-glucosidase)
- D-glyceraldehyde 3-phosphate ⇌ glycerone phosphate in the unknownCompartment1. triose phosphate isomerase;D-glyceraldehyde-3-phosphate aldose-ketose-isomerase;triosephosphate isomerase;triose-phosphate isomerase, encoded by RPPX_RS13420.

Methanobacterium thermoautotrophicum biosynthetic metabolism
- ATP + hydrogencarbonate + pyruvate → ADP + oxaloacetate + H+ + phosphate in the unknownCompartment1. pyruvate carboxylase, encoded by RPPX_RS09765 or RPPX_RS09770.
- hydrogencarbonate + phosphoenolpyruvate → oxaloacetate + phosphate in the unknownCompartment1. phosphoenolpyruvate carboxylase, encoded by RPPX_RS15245.

L-arginine degradation VI (arginase 2 pathway)
- (S)-1-pyrroline-5-carboxylate + NADH-P-OR-NOP + 2 H+ → NAD(P)+ + L-proline in the unknownCompartment1. pyrroline-5-carboxylate reductase;PCA reductase, encoded by RPPX_RS11030.
- 2-oxoglutarate + L-ornithine ⇌ L-glutamate + L-glutamate-5-semialdehyde in the unknownCompartment1. ornithine aminotransferase;ornithine delta-transaminase;ornithine delta-aminotransferase;ornithine-delta-aminotransferase, encoded by RPPX_RS02295 or RPPX_RS07400.

L-ornithine degradation II (Stickland reaction)
- (S)-1-pyrroline-5-carboxylate + NADH-P-OR-NOP + 2 H+ → NAD(P)+ + L-proline in the unknownCompartment1. pyrroline-5-carboxylate reductase;PCA reductase, encoded by RPPX_RS11030.
- 2-oxoglutarate + L-ornithine ⇌ L-glutamate + L-glutamate-5-semialdehyde in the unknownCompartment1. ornithine aminotransferase;ornithine delta-transaminase;ornithine delta-aminotransferase;ornithine-delta-aminotransferase, encoded by RPPX_RS02295 or RPPX_RS07400.

4-amino-2-methyl-5-diphosphomethylpyrimidine biosynthesis
- 5-amino-1-(5-phospho-beta-D-ribosyl)imidazole + S-Adenosyl-L-methionine → 4-amino-2-methyl-5-(phosphooxymethyl)pyrimidine + carbon monoxide + 5'-deoxyadenosine + formate + L-methionine + 3 H+ in the unknownCompartment1. phosphomethylpyrimidine synthase, encoded by RPPX_RS11895.
- 4-amino-2-methyl-5-(phosphooxymethyl)pyrimidine + ATP → ADP + 4-amino-2-methyl-5-(diphosphooxymethyl)pyrimidine in the unknownCompartment1. 4-amino-2-methyl-5-phosphomethylpyrimidine kinase;HMP-P kinase;4-amino-2-methyl-5-hydroxymethylpyrimidine phosphate kinase;hydroxymethylpyrimidine phosphate (HMP-P) kinase, encoded by RPPX_RS12820.

hydroxymethylpyrimidine salvage
- ATP + 4-amino-2-methyl-5-pyrimidinemethanol → ADP + 4-amino-2-methyl-5-(phosphooxymethyl)pyrimidine + H+ in the unknownCompartment1. HMP kinase;4-amino-2-methyl-5-hydroxymethylpyrimidine kinase;hydroxymethylpyrimidine (HMP) kinase, encoded by RPPX_RS12820.
- 4-amino-2-methyl-5-(phosphooxymethyl)pyrimidine + ATP → ADP + 4-amino-2-methyl-5-(diphosphooxymethyl)pyrimidine in the unknownCompartment1. 4-amino-2-methyl-5-phosphomethylpyrimidine kinase;HMP-P kinase;4-amino-2-methyl-5-hydroxymethylpyrimidine phosphate kinase;hydroxymethylpyrimidine phosphate (HMP-P) kinase, encoded by RPPX_RS12820.

(S)-propane-1,2-diol degradation
- propanoyl-CoA + phosphate ⇌ CoA + propanoyl phosphate in the unknownCompartment1. phosphate propionyltransferase;phosphate propanoyltransferase, encoded by RPPX_RS05280. PMID 17158662.

L-cysteine biosynthesis IX (Trichomonas vaginalis)
- 2-oxoglutarate + 3-phospho-L-serine ⇌ 3-phosphooxypyruvate + L-glutamate in the unknownCompartment1. phosphoserine transaminase;phosphoserine aminotransferase;3-phosphoserine aminotransferase, encoded by RPPX_RS16290.
- 3-phospho-D-glycerate + NAD+ ⇌ 3-phosphooxypyruvate + NADH + H+ in the unknownCompartment1. D-3-phosphoglycerate dehydrogenase, encoded by RPPX_RS10725 or RPPX_RS21610.

PRPP biosynthesis
- ATP + ribose-5-phosphate ⇌ AMP + H+ + 5-phospho-alpha-D-ribose 1-diphosphate in the unknownCompartment1. ribose-phosphate pyrophosphokinase;ribose-phosphate diphosphokinase, encoded by RPPX_RS05550 or RPPX_RS24185.

pyrimidine deoxyribonucleosides salvage
- dUMP + (-)CH2H4folate → DIHYDROFOLATE-GLU-N + dTMP in the unknownCompartment1. dTMP synthase;thymidylate synthase;5,10-methylenetetrahydrofolate:dUMP C-methyltransferase, encoded by RPPX_RS10795.

pyrimidine deoxyribonucleosides degradation
- phosphate + thymidine ⇌ 2-deoxy-alpha-D-ribose 1-phosphate + thymine in the unknownCompartment1. thymidine phosphorylase, encoded by RPPX_RS01335.

iso-bile acids biosynthesis I
- 3-dehydrolithocholate + NADH + H+ → isolithocholate + NAD+ in the unknownCompartment1. 3-oxo-lithocholate 3beta-dehydrogenase, encoded by RPPX_RS00255 or RPPX_RS19740.
- 3-dehydrodeoxycholate + NADH + H+ → isodeoxycholate + NAD+ in the unknownCompartment1. 3-oxo-deoxycholate 3beta-dehydrogenase, encoded by RPPX_RS00255 or RPPX_RS19740.

L-threonine biosynthesis
- O-phospho-L-homoserine + H2O → phosphate + L-threonine in the unknownCompartment1. threonine synthase, encoded by RPPX_RS05870 or RPPX_RS15065.

iso-bile acids biosynthesis II
- 3-dehydrolithocholate + NADPH + H+ → isolithocholate + NADP+ in the unknownCompartment1. 3-oxo-lithocholate 3-dehydrogenase;isolithocholate 3-dehydrogenase, encoded by RPPX_RS15980.
- 3-dehydrodeoxycholate + NADPH + H+ → isodeoxycholate + NADP+ in the unknownCompartment1. 3-oxo-deoxycholate 3-dehydrogenase, encoded by RPPX_RS15980.

L-threonine degradation II
- NAD+ + L-threonine → L-2-amino-3-oxobutanoate + NADH + H+ in the unknownCompartment1. threonine dehydrogenase;L-threonine dehydrogenase, encoded by RPPX_RS17595.

L-threonine degradation III (to methylglyoxal)
- NAD+ + L-threonine → L-2-amino-3-oxobutanoate + NADH + H+ in the unknownCompartment1. threonine dehydrogenase;L-threonine dehydrogenase, encoded by RPPX_RS17595.

aminopropanol phosphate biosynthesis II
- NAD+ + L-threonine → L-2-amino-3-oxobutanoate + NADH + H+ in the unknownCompartment1. threonine dehydrogenase;L-threonine dehydrogenase, encoded by RPPX_RS17595.

thiosulfate disproportionation IV (rhodanese)
- hydrogen cyanide + thiosulfate → thiocyanate + 2 H+ + sulfite in the unknownCompartment1. thiosulfate sulfurtransferase;thiosulfate-sulfurtransferase;thiosulfite-cleaving enzyme, encoded by RPPX_RS07275 or RPPX_RS30870.

acyl-CoA hydrolysis
- Saturated-Fatty-Acyl-CoA + H2O → CoA + CPD66-39 + H+ in the unknownCompartment1. acyl-CoA thioesterase, encoded by RPPX_RS18810.

diphenyl ethers degradation
- diphenyl ether + NADPH + oxygen + H+ → (1S,2S)-3-phenoxycyclohexa-3,5-diene-1,2-diol + NADP+ in the unknownCompartment1. diphenyl ether 2,3-dioxygenase, encoded by RPPX_RS22595.

thiamine diphosphate biosynthesis IV (eukaryotes)
- 4-amino-2-methyl-5-(diphosphooxymethyl)pyrimidine + H+ + 4-methyl-5-(2-phosphooxyethyl)thiazole → diphosphate + thiamine phosphate in the unknownCompartment1. TMP diphosphorylase;thiamine-phosphate diphosphorylase;thiamine monophosphate pyrophosphorylase;thiamine phosphate synthase, encoded by RPPX_RS12815.

thiamine salvage II
- 4-amino-2-methyl-5-(diphosphooxymethyl)pyrimidine + H+ + 4-methyl-5-(2-phosphooxyethyl)thiazole → diphosphate + thiamine phosphate in the unknownCompartment1. TMP diphosphorylase;thiamine-phosphate diphosphorylase;thiamine monophosphate pyrophosphorylase;thiamine phosphate synthase, encoded by RPPX_RS12815.
- ATP + thiamine phosphate → ADP + thiamine diphosphate in the unknownCompartment1. thiamine-monophosphate kinase;thiamine monophosphate kinase, encoded by RPPX_RS06605.

thiamine diphosphate biosynthesis I (E. coli)
- ATP + thiamine phosphate → ADP + thiamine diphosphate in the unknownCompartment1. thiamine-monophosphate kinase;thiamine monophosphate kinase, encoded by RPPX_RS06605.

thiamine salvage I
- ATP + thiamine phosphate → ADP + thiamine diphosphate in the unknownCompartment1. thiamine-monophosphate kinase;thiamine monophosphate kinase, encoded by RPPX_RS06605.

L-phenylalanine biosynthesis III (cytosolic, plants)
- prephenate + H+ ⇌ CO2 + 3-phenyl-2-oxopropanoate + H2O in the unknownCompartment1. prephenate dehydratase, encoded by RPPX_RS16295.

mycobacterial sulfolipid biosynthesis
- 7 (S)-methylmalonyl-CoA + 13 NADPH + 20 H+ + Palmitoyl-ACP → C37-hydroxyphthioceranyl-PKS2 + 7 CO2 + 7 CoA + 13 NADP+ + 6 H2O in the unknownCompartment1. C37-hydroxyphthioceranyl-CoA synthase, encoded by RPPX_RS12945.

tetrapyrrole biosynthesis II (from glycine)
- 2 5-aminolevulinate → porphobilinogen + H+ + 2 H2O in the unknownCompartment1. porphobilinogen synthase, encoded by RPPX_RS23635.
- 4 porphobilinogen + H2O → 4 ammonium + preuroporphyrinogen in the unknownCompartment1. porphobilinogen deaminase;hydroxymethylbilane synthase, encoded by RPPX_RS08390.

D-galactosamine and N-acetyl-D-galactosamine degradation
- D-tagatofuranose 1,6-bisphosphate → glycerone phosphate + D-glyceraldehyde 3-phosphate in the unknownCompartment1. tagatose-1,6-bisphosphate aldolase;D-tagatose-1,6-bisphosphate aldolase;D-tagatose-1,6-diphosphate aldolase, encoded by RPPX_RS11720.

N-acetyl-D-galactosamine degradation
- D-tagatofuranose 1,6-bisphosphate → glycerone phosphate + D-glyceraldehyde 3-phosphate in the unknownCompartment1. tagatose-1,6-bisphosphate aldolase;D-tagatose-1,6-bisphosphate aldolase;D-tagatose-1,6-diphosphate aldolase, encoded by RPPX_RS11720.

galactitol degradation
- D-tagatofuranose 1,6-bisphosphate → glycerone phosphate + D-glyceraldehyde 3-phosphate in the unknownCompartment1. tagatose-1,6-bisphosphate aldolase;D-tagatose-1,6-bisphosphate aldolase;D-tagatose-1,6-diphosphate aldolase, encoded by RPPX_RS11720.

lactose and galactose degradation I
- D-tagatofuranose 1,6-bisphosphate → glycerone phosphate + D-glyceraldehyde 3-phosphate in the unknownCompartment1. tagatose-1,6-bisphosphate aldolase;D-tagatose-1,6-bisphosphate aldolase;D-tagatose-1,6-diphosphate aldolase, encoded by RPPX_RS11720.

L-cysteine biosynthesis VII (from S-sulfo-L-cysteine)
- acetyl-CoA + L-serine → O-acetyl-L-serine + CoA in the unknownCompartment1. serine acetyltransferase;serine O-acetyltransferase, encoded by RPPX_RS04910 or RPPX_RS08210.
- O-acetyl-L-serine + thiosulfate ⇌ acetate + H+ + S-sulfo-L-cysteine in the unknownCompartment1. S-sulfo-L-cysteine synthase;S-sulfocysteine synthase, encoded by RPPX_RS15715.

chitin biosynthesis
- alpha-D-glucopyranose 1-phosphate ⇌ D-glucose-6-phosphate in the unknownCompartment1. phosphoglucomutase;alpha-phosphoglucomutase, encoded by RPPX_RS10055 or RPPX_RS20480.
- D-glucose-6-phosphate ⇌ beta-D-fructofuranose 6-phosphate in the unknownCompartment1. phosphohexose isomerase;phosphoglucose isomerase;glucose-6-phosphate isomerase;Glucose-6-phosphate isomerase;glucose 6-phosphate isomerase, encoded by RPPX_RS13505.

glycogen biosynthesis I (from ADP-D-Glucose)
- alpha-D-glucopyranose 1-phosphate ⇌ D-glucose-6-phosphate in the unknownCompartment1. phosphoglucomutase;alpha-phosphoglucomutase, encoded by RPPX_RS10055 or RPPX_RS20480.

glycogen degradation II
- alpha-D-glucopyranose 1-phosphate ⇌ D-glucose-6-phosphate in the unknownCompartment1. phosphoglucomutase;alpha-phosphoglucomutase, encoded by RPPX_RS10055 or RPPX_RS20480.

starch biosynthesis
- alpha-D-glucopyranose 1-phosphate ⇌ D-glucose-6-phosphate in the unknownCompartment1. phosphoglucomutase;alpha-phosphoglucomutase, encoded by RPPX_RS10055 or RPPX_RS20480.
- D-glucose-6-phosphate ⇌ beta-D-fructofuranose 6-phosphate in the unknownCompartment1. phosphohexose isomerase;phosphoglucose isomerase;glucose-6-phosphate isomerase;Glucose-6-phosphate isomerase;glucose 6-phosphate isomerase, encoded by RPPX_RS13505.

starch degradation III
- alpha-D-glucopyranose 1-phosphate ⇌ D-glucose-6-phosphate in the unknownCompartment1. phosphoglucomutase;alpha-phosphoglucomutase, encoded by RPPX_RS10055 or RPPX_RS20480.

starch degradation V
- alpha-D-glucopyranose 1-phosphate ⇌ D-glucose-6-phosphate in the unknownCompartment1. phosphoglucomutase;alpha-phosphoglucomutase, encoded by RPPX_RS10055 or RPPX_RS20480.

sucrose degradation IV (sucrose phosphorylase)
- alpha-D-glucopyranose 1-phosphate ⇌ D-glucose-6-phosphate in the unknownCompartment1. phosphoglucomutase;alpha-phosphoglucomutase, encoded by RPPX_RS10055 or RPPX_RS20480.
- D-glucose-6-phosphate ⇌ beta-D-fructofuranose 6-phosphate in the unknownCompartment1. phosphohexose isomerase;phosphoglucose isomerase;glucose-6-phosphate isomerase;Glucose-6-phosphate isomerase;glucose 6-phosphate isomerase, encoded by RPPX_RS13505.

assimilatory sulfate reduction III
- ATP + H+ + sulfate ⇌ adenosine 5'-phosphosulfate + diphosphate in the unknownCompartment1. sulfate adenylyltransferase;ATP sulfurylase, encoded by RPPX_RS14240 or RPPX_RS14245.

dissimilatory sulfate reduction I (to hydrogen sufide))
- ATP + H+ + sulfate ⇌ adenosine 5'-phosphosulfate + diphosphate in the unknownCompartment1. sulfate adenylyltransferase;ATP sulfurylase, encoded by RPPX_RS14240 or RPPX_RS14245.

dissimilatory sulfate reduction II (to thiosulfate)
- ATP + H+ + sulfate ⇌ adenosine 5'-phosphosulfate + diphosphate in the unknownCompartment1. sulfate adenylyltransferase;ATP sulfurylase, encoded by RPPX_RS14240 or RPPX_RS14245.

sulfate activation for sulfonation
- ATP + H+ + sulfate ⇌ adenosine 5'-phosphosulfate + diphosphate in the unknownCompartment1. sulfate adenylyltransferase;ATP sulfurylase, encoded by RPPX_RS14240 or RPPX_RS14245.

sulfite oxidation III
- ATP + H+ + sulfate ⇌ adenosine 5'-phosphosulfate + diphosphate in the unknownCompartment1. sulfate adenylyltransferase;ATP sulfurylase, encoded by RPPX_RS14240 or RPPX_RS14245.

4-aminobutanoate degradation IV
- NAD+ + succinate semialdehyde + H2O → NADH + 2 H+ + succinate in the unknownCompartment1. succinate semialdehyde dehydrogenase, NAD+-dependent;succinate-semialdehyde dehydrogenase (NAD+), encoded by RPPX_RS22700.

phosphatidylethanolamine biosynthesis I
- CDP-DAG + L-serine ⇌ CMP + 1,2-diacyl-sn-glycero-3-phospho-L-serine + H+ in the unknownCompartment1. phosphatidylserine synthase;CDP-diacylglycerol:L-serine O-phophatidyltransferase, encoded by RPPX_RS25170.

superpathway of phospholipid biosynthesis II (plants)
- CDP-DAG + L-serine ⇌ CMP + 1,2-diacyl-sn-glycero-3-phospho-L-serine + H+ in the unknownCompartment1. phosphatidylserine synthase;CDP-diacylglycerol:L-serine O-phophatidyltransferase, encoded by RPPX_RS25170.

cardiolipin biosynthesis II
- CDP-DAG + sn-glycerol 3-phosphate → CMP + 1-(3-sn-phosphatidyl)-sn-glycerol 3-phosphate + H+ in the unknownCompartment1. CDP-diacylglycerol glycerol-3-phosphate 3-phosphatidyltransferase;phosphatidylglycerophosphate synthase;CDP-diacylglycerol--glycerol-3-phosphate 3-phosphatidyltransferase;phosphatidylglycerolphosphate synthase, encoded by RPPX_RS00625.
- 1-(3-sn-phosphatidyl)-sn-glycerol 3-phosphate + H2O → L-1-PHOSPHATIDYL-GLYCEROL + phosphate in the unknownCompartment1. phosphatidylglycerophosphatase;phosphatidylglycerolphosphate phosphatase, encoded by RPPX_RS06600.

phosphatidylglycerol biosynthesis I (plastidic)
- CDP-DAG + sn-glycerol 3-phosphate → CMP + 1-(3-sn-phosphatidyl)-sn-glycerol 3-phosphate + H+ in the unknownCompartment1. CDP-diacylglycerol glycerol-3-phosphate 3-phosphatidyltransferase;phosphatidylglycerophosphate synthase;CDP-diacylglycerol--glycerol-3-phosphate 3-phosphatidyltransferase;phosphatidylglycerolphosphate synthase, encoded by RPPX_RS00625.
- 1-(3-sn-phosphatidyl)-sn-glycerol 3-phosphate + H2O → L-1-PHOSPHATIDYL-GLYCEROL + phosphate in the unknownCompartment1. phosphatidylglycerophosphatase;phosphatidylglycerolphosphate phosphatase, encoded by RPPX_RS06600.

phosphatidylglycerol biosynthesis II (non-plastidic)
- CDP-DAG + sn-glycerol 3-phosphate → CMP + 1-(3-sn-phosphatidyl)-sn-glycerol 3-phosphate + H+ in the unknownCompartment1. CDP-diacylglycerol glycerol-3-phosphate 3-phosphatidyltransferase;phosphatidylglycerophosphate synthase;CDP-diacylglycerol--glycerol-3-phosphate 3-phosphatidyltransferase;phosphatidylglycerolphosphate synthase, encoded by RPPX_RS00625.
- 1-(3-sn-phosphatidyl)-sn-glycerol 3-phosphate + H2O → L-1-PHOSPHATIDYL-GLYCEROL + phosphate in the unknownCompartment1. phosphatidylglycerophosphatase;phosphatidylglycerolphosphate phosphatase, encoded by RPPX_RS06600.

peptidoglycan biosynthesis I (meso-diaminopimelate containing)
- UDP-N-acetyl-alpha-D-muramoyl-L-alanyl-gamma-D-glutamyl-meso-2,6-diaminopimeloyl-D-alanyl-D-alanine + di-trans,octa-cis-undecaprenyl phosphate → undecaprenyldiphospho-N-acetylmuramoyl-L-alanyl-gamma-D-glutamyl-meso-2,6-diaminopimeloyl-D-alanyl-D-alanine + UMP in the unknownCompartment1. phospho-N-acetylmuramoyl-pentapeptide-transferase, encoded by RPPX_RS14380.
- undecaprenyldiphospho-N-acetylmuramoyl-L-alanyl-gamma-D-glutamyl-meso-2,6-diaminopimeloyl-D-alanyl-D-alanine + UDP-N-acetyl-alpha-D-glucosamine ⇌ ditrans,octacis-undecaprenyldiphospho-[(N-acetyl-beta-D-glucosaminyl)-(1,4)-]-N-acetyl-alpha-D-muramoyl-L-alanyl-gamma-D-glutamyl-meso-2,6-diaminopimeloyl-D-alanyl-D-alanine + H+ + UDP in the unknownCompartment1. N-acetylglucosaminyl transferase, encoded by RPPX_RS14395.

pyruvate fermentation to acetate VI
- ATP + CoA + succinate ⇌ ADP + phosphate + succinyl-CoA in the unknownCompartment1. succinyl-CoA synthetase (ADP-forming);succinate-CoA ligase;Succinyl-CoA ligase;succinyl-CoA ligase, encoded by RPPX_RS01045 or RPPX_RS01050.

beta-(1,4)-mannan degradation
- alpha-D-mannose 1-phosphate ⇌ D-mannose-6-phosphate in the unknownCompartment1. phosphomannomutase;phosphomannose mutase, encoded by RPPX_RS10055.
- D-mannose-6-phosphate ⇌ beta-D-fructofuranose 6-phosphate in the unknownCompartment1. phosphomannose isomerase;mannose-6-phosphate isomerase, encoded by RPPX_RS14110.

beta-1,4-D-mannosyl-N-acetyl-D-glucosamine degradation
- alpha-D-mannose 1-phosphate ⇌ D-mannose-6-phosphate in the unknownCompartment1. phosphomannomutase;phosphomannose mutase, encoded by RPPX_RS10055.
- D-mannose-6-phosphate ⇌ beta-D-fructofuranose 6-phosphate in the unknownCompartment1. phosphomannose isomerase;mannose-6-phosphate isomerase, encoded by RPPX_RS14110.

sulfoacetaldehyde degradation I
- acetyl-CoA + phosphate ⇌ acetyl phosphate + CoA in the unknownCompartment1. phosphate acetyltransferase;phosphotransacetylase, encoded by RPPX_RS05280.

sulfolactate degradation II
- acetyl-CoA + phosphate ⇌ acetyl phosphate + CoA in the unknownCompartment1. phosphate acetyltransferase;phosphotransacetylase, encoded by RPPX_RS05280.

(4Z,7Z,10Z,13Z,16Z)-docosapentaenoate biosynthesis (6-desaturase)
- (2E,6Z,9Z,12Z,15Z,18Z)-tetracosahexaenoyl-CoA + H2O → (3S,6Z,9Z,12Z,15Z,18Z)-3-hydroxytetracosapentaenoyl-CoA in the unknownCompartment1. (2E,6Z,9Z,12Z,15Z,18Z)-tetracosahexaenoyl-CoA hydratase, encoded by RPPX_RS17585.
- (3S,6Z,9Z,12Z,15Z,18Z)-3-hydroxytetracosapentaenoyl-CoA + NAD+ → (6Z,9Z,12Z,15Z,18Z)-3-oxotetracosapentaenoyl-CoA + NADH + H+ in the unknownCompartment1. 3S-hydroxy-(6Z,9Z,12Z,15Z,18Z)-tetracosapentaenoyl-CoA dehydrogenase, encoded by RPPX_RS17585.

phenylethylamine degradation I
- NAD+ + phenylacetaldehyde + H2O ⇌ NADH + phenylacetate + 2 H+ in the unknownCompartment1. phenylacetaldehyde dehydrogenase, encoded by RPPX_RS21040.

styrene degradation
- NAD+ + phenylacetaldehyde + H2O ⇌ NADH + phenylacetate + 2 H+ in the unknownCompartment1. phenylacetaldehyde dehydrogenase, encoded by RPPX_RS21040.

1,5-anhydrofructose degradation
- D-glucose-6-phosphate ⇌ beta-D-fructofuranose 6-phosphate in the unknownCompartment1. phosphohexose isomerase;phosphoglucose isomerase;glucose-6-phosphate isomerase;Glucose-6-phosphate isomerase;glucose 6-phosphate isomerase, encoded by RPPX_RS13505.
- D-mannose-6-phosphate ⇌ beta-D-fructofuranose 6-phosphate in the unknownCompartment1. phosphomannose isomerase;mannose-6-phosphate isomerase, encoded by RPPX_RS14110.

D-sorbitol biosynthesis I
- D-glucose-6-phosphate ⇌ beta-D-fructofuranose 6-phosphate in the unknownCompartment1. phosphohexose isomerase;phosphoglucose isomerase;glucose-6-phosphate isomerase;Glucose-6-phosphate isomerase;glucose 6-phosphate isomerase, encoded by RPPX_RS13505.

sucrose biosynthesis III
- D-glucose-6-phosphate ⇌ beta-D-fructofuranose 6-phosphate in the unknownCompartment1. phosphohexose isomerase;phosphoglucose isomerase;glucose-6-phosphate isomerase;Glucose-6-phosphate isomerase;glucose 6-phosphate isomerase, encoded by RPPX_RS13505.

actinomycin D biosynthesis
- 4-MHA-THR-VAL-AcmD-Proteins + 3 ATP + glycine + L-proline + 2 S-Adenosyl-L-methionine + L-valine → 2 S-adenosyl-L-homocysteine + 3 ADP + 3-hydroxy-4-methyl-anthranilate pentapeptide lactone + ACP + 5 H+ + 3 phosphate in the unknownCompartment1. 3-hydroxy-4-methyl-anthranilate pentapeptide lactone synthase, encoded by RPPX_RS20045.

lyngbyatoxin biosynthesis
- lyngbyatoxin A + NADPH + oxygen + H+ → lyngbyatoxin C + NADP+ + H2O in the unknownCompartment1. lyngbyatoxin A monooxygenase, encoded by RPPX_RS16720.
- lyngbyatoxin A + NADPH + oxygen + H+ → lyngbyatoxin B + NADP+ + H2O in the unknownCompartment1. lyngbyatoxin A monooxygenase, encoded by RPPX_RS16720.

dapdiamides biosynthesis
- 2-oxoglutarate + N3-fumaramoyl-DAP-DdaD + oxygen → CO2 + N-3-epoxysuccinamoyl-DAP-DdaD + succinate in the unknownCompartment1. N-3-fumaramoyl-(S)-2,3-diaminopropanoyl-[DdaD non-ribosomal peptide synthase] oxygenase, encoded by RPPX_RS01235. PMID 12620339.

L-arginine degradation VII (arginase 3 pathway)
- L-ornithine → ammonium + L-proline in the unknownCompartment1. ornithine cyclodeaminase, encoded by RPPX_RS20710.

L-ornithine degradation I (L-proline biosynthesis)
- L-ornithine → ammonium + L-proline in the unknownCompartment1. ornithine cyclodeaminase, encoded by RPPX_RS20710.

creatinine degradation II
- oxygen + sarcosine + H2O → formaldehyde + glycine + hydrogen peroxide in the unknownCompartment1. sarcosine oxidase, encoded by RPPX_RS07655 or RPPX_RS07660 or RPPX_RS07665.

zwittermicin A biosynthesis
- proto-zwittermicin A + H2O → zwittermicin A + CPD-18252 in the unknownCompartment1. proto-zwittermicin A hydrolase, encoded by RPPX_RS01205.

2'-deoxymugineic acid phytosiderophore biosynthesis
- ATP + L-methionine + H2O → diphosphate + phosphate + S-Adenosyl-L-methionine in the unknownCompartment1. methionine adenosyltransferase;S-adenosylmethionine synthetase;S-adenosylmethionine synthase, encoded by RPPX_RS11685.

S-adenosyl-L-methionine biosynthesis
- ATP + L-methionine + H2O → diphosphate + phosphate + S-Adenosyl-L-methionine in the unknownCompartment1. methionine adenosyltransferase;S-adenosylmethionine synthetase;S-adenosylmethionine synthase, encoded by RPPX_RS11685.

ethylene biosynthesis I (plants)
- ATP + L-methionine + H2O → diphosphate + phosphate + S-Adenosyl-L-methionine in the unknownCompartment1. methionine adenosyltransferase;S-adenosylmethionine synthetase;S-adenosylmethionine synthase, encoded by RPPX_RS11685.

10,13-epoxy-11-methyl-octadecadienoate biosynthesis
- S-Adenosyl-L-methionine + Vaccenoyl-Lipid → S-adenosyl-L-homocysteine + E-11-methyl-12-octadec-12-enoate-lipid + H+ in the unknownCompartment1. cis-vaccenate 11-methyltransferase, encoded by RPPX_RS09680 or RPPX_RS24235. PMID 25092314.
- an oxidized electron carrier + E-11-methyl-12-octadec-12-enoate-lipid + oxygen → A(H2) + H2O + a [glycerolipid]-10,13-epoxy-11-methyl-octadecadienoate in the unknownCompartment1. (E)-11-methyl-12-octadec-12-enoate hydroxylase/cyclase, encoded by RPPX_RS24225.

holomycin biosynthesis
- dithioholomycin + oxygen → holomycin + hydrogen peroxide in the unknownCompartment1. holomycin dithiol oxidase, encoded by RPPX_RS25830.
- dithioholothin + oxygen → holothin + hydrogen peroxide in the unknownCompartment1. holothin dithiol oxidase, encoded by RPPX_RS25830.

NAD salvage pathway II (PNC IV cycle)
- beta-nicotinamide D-ribonucleotide + H2O → ammonium + beta-nicotinate D-ribonucleotide in the unknownCompartment1. NMN amidohydrolase, encoded by RPPX_RS15580.
- ATP + beta-nicotinate D-ribonucleotide + H+ → nicotinate adenine dinucleotide + diphosphate in the unknownCompartment1. nicotinate mononucleotide adenylyltransferase;nicotinate-mononucleotide adenylyltransferase;nicotinamide mononucleotide adenylyltransferase;nicotinate nucleotide adenylyltransferase, encoded by RPPX_RS12685.

aliphatic glucosinolate biosynthesis, side chain elongation cycle
- Amino-Acids-20 + 6-(methylsulfanyl)-2-oxohexanoate ⇌ 2-Oxo-carboxylates + L-dihomomethionine in the unknownCompartment1. 2-oxo-6-methylthiohexanoate aminotransferase, encoded by RPPX_RS20820.

arabidopyrone biosynthesis
- caffealdehyde + oxygen → (2E,4Z,6E)-5-formyl-2-hydroxy-8-oxoocta-2,4,6-trienoate + H+ in the unknownCompartment1. caffealdehyde 2,3-ring cleavage dioxygenase, encoded by RPPX_RS16795. PMID 22923580.
- caffealdehyde + oxygen → (2E,4Z,5E)-2-hydroxy-7-oxo-(2-oxoethylidene)hepta-2,5-dienoate + H+ in the unknownCompartment1. caffealdehyde 4,5-ring cleavage dioxygenase, encoded by RPPX_RS16795. PMID 22923580.

NAD phosphorylation and dephosphorylation
- ATP + NAD+ → ADP + NADP+ + H+ in the unknownCompartment1. NAD kinase;NAD(+) kinase, encoded by RPPX_RS17410.

NAD phosphorylation and transhydrogenation
- ATP + NAD+ → ADP + NADP+ + H+ in the unknownCompartment1. NAD kinase;NAD(+) kinase, encoded by RPPX_RS17410.

anthranilate degradation II (aerobic)
- anthraniloyl-CoA + 2 NADH-P-OR-NOP + oxygen + 2 H+ → 2-amino-5-oxocyclohex-1-enecarboxyl-CoA + 2 NAD(P)+ + H2O in the unknownCompartment1. 2-aminobenzoyl-CoA monooxygenase/reductase, encoded by RPPX_RS02920 or RPPX_RS15120.

indole-3-acetate biosynthesis IV (bacteria)
- (indol-3-yl)acetamide + H2O → ammonium + (indol-3-yl)acetate in the unknownCompartment1. indoleacetamide hydrolase;indole-3-acetamide amidohydrolase;indole-3-acetamide amidase, encoded by RPPX_RS12275.

dopamine degradation
- dopamine + oxygen + H2O → 3,4-dihydroxyphenylacetaldehyde + ammonium + hydrogen peroxide in the unknownCompartment1. dopamine oxidase, encoded by RPPX_RS04965.

formate assimilation into 5,10-methylenetetrahydrofolate
- (-)CH2H4folate + NADP+ ⇌ 5-10-METHENYL-THF-GLU-N + NADPH in the unknownCompartment1. NADP-dependent methylene tetrahydrofolate dehydrogenase;NADP+-dependent methylenetetrahydrofolate dehydrogenase;NADP-dependent methylenetetrahydrofolate dehydrogenase;5,10-methylenetetrahydrofolate:NADP+ oxidoreductase, encoded by RPPX_RS18685.
- 5-10-METHENYL-THF-GLU-N + H2O ⇌ FORMYL-THF-GLU-N + H+ in the unknownCompartment1. methenyl tetrahydrofolate cyclohydrolase;methenyltetrahydrofolate cyclohydrolase;5,10-methenyltetrahydrofolate 5-hydrolase (decyclizing);5,10-methenyl-tetrahydropteroyl-[gamma-Glu] 5-hydrolase (decyclizing), encoded by RPPX_RS18685.

L-phenylalanine degradation I (aerobic)
- (6R)-L-erythro-5,6,7,8-tetrahydrobiopterin + oxygen + L-phenylalanine → (6R)-4a-hydroxy-tetrahydrobiopterin + L-tyrosine in the unknownCompartment1. phenylalanine hydroxylase, encoded by RPPX_RS02340.

L-tyrosine biosynthesis IV
- (6R)-L-erythro-5,6,7,8-tetrahydrobiopterin + oxygen + L-phenylalanine → (6R)-4a-hydroxy-tetrahydrobiopterin + L-tyrosine in the unknownCompartment1. phenylalanine hydroxylase, encoded by RPPX_RS02340.

3-hydroxy-L-homotyrosine biosynthesis
- acetyl-CoA + 3-(4-hydroxyphenyl)pyruvate + H2O → CoA + 2-(4-hydroxybenzyl)-malate + H+ in the unknownCompartment1. 2-(4-hydroxybenzyl)-malate synthase, encoded by RPPX_RS04000. PMID 22998630.

L-cysteine degradation III
- 3-mercaptopyruvate + Red-Thioredoxin → hydrogen sulfide + Ox-Thioredoxin + pyruvate in the unknownCompartment1. 3-mercaptopyruvate sulfurtransferase;3-mercaptopyruvate:cyanide sulfurtransferase, encoded by RPPX_RS10915.

D-mannose degradation
- D-mannose-6-phosphate ⇌ beta-D-fructofuranose 6-phosphate in the unknownCompartment1. phosphomannose isomerase;mannose-6-phosphate isomerase, encoded by RPPX_RS14110.

mannitol biosynthesis
- D-mannose-6-phosphate ⇌ beta-D-fructofuranose 6-phosphate in the unknownCompartment1. phosphomannose isomerase;mannose-6-phosphate isomerase, encoded by RPPX_RS14110.

mannitol degradation II
- D-mannose-6-phosphate ⇌ beta-D-fructofuranose 6-phosphate in the unknownCompartment1. phosphomannose isomerase;mannose-6-phosphate isomerase, encoded by RPPX_RS14110.

sulfur oxidation IV (intracellular sulfur)
- -Cys- (DsrE-L-Cysteine) + C15812 (TusA-Persulfides) → C15812 (DsrE-Persulfides) + -Cys- (TusA-L-cysteine) in the unknownCompartment1. [TusA]-S-sulfanylcysteine:[DsrE] sulfurtransferase, encoded by RPPX_RS00295. PMID 24648525.

L-arabinose degradation IV
- acetyl-CoA + glyoxylate + H2O → CoA + (S)-malate + H+ in the unknownCompartment1. malate synthase;malate synthase G;Malate synthase G GlcB;malate synthase A, encoded by RPPX_RS07485.

L-aspartate degradation II
- (S)-malate + NAD+ ⇌ NADH + oxaloacetate + H+ in the unknownCompartment1. malate dehydrogenase;malate dehydrogenase (NAD-linked);malate dehydrogenase (NAD), encoded by RPPX_RS05905.

L-lysine degradation I
- L-lysine + H+ → cadaverine + CO2 in the unknownCompartment1. lysine decarboxylase;L-lysine decarboxylase, encoded by RPPX_RS04790.

L-lysine degradation X
- L-lysine + H+ → cadaverine + CO2 in the unknownCompartment1. lysine decarboxylase;L-lysine decarboxylase, encoded by RPPX_RS04790.

aminopropylcadaverine biosynthesis
- L-lysine + H+ → cadaverine + CO2 in the unknownCompartment1. lysine decarboxylase;L-lysine decarboxylase, encoded by RPPX_RS04790.

bisucaberin biosynthesis
- L-lysine + H+ → cadaverine + CO2 in the unknownCompartment1. lysine decarboxylase;L-lysine decarboxylase, encoded by RPPX_RS04790.

desferrioxamine B biosynthesis
- L-lysine + H+ → cadaverine + CO2 in the unknownCompartment1. lysine decarboxylase;L-lysine decarboxylase, encoded by RPPX_RS04790.

desferrioxamine E biosynthesis
- L-lysine + H+ → cadaverine + CO2 in the unknownCompartment1. lysine decarboxylase;L-lysine decarboxylase, encoded by RPPX_RS04790.

lupanine biosynthesis
- L-lysine + H+ → cadaverine + CO2 in the unknownCompartment1. lysine decarboxylase;L-lysine decarboxylase, encoded by RPPX_RS04790.

apicidin F biosynthesis
- 1-piperideine 6-carboxylate + NADPH + 2 H+ → L-pipecolate + NADP+ in the unknownCompartment1. 1-piperideine 6-carboxylate reductase;tetrahydropiperidine-2-carboxylate reductase;L-piperideine 6-carboxylate reductase, encoded by RPPX_RS11030. PMID 24431009.

apicidin biosynthesis
- 1-piperideine 6-carboxylate + NADPH + 2 H+ → L-pipecolate + NADP+ in the unknownCompartment1. 1-piperideine 6-carboxylate reductase;tetrahydropiperidine-2-carboxylate reductase;L-piperideine 6-carboxylate reductase, encoded by RPPX_RS11030. PMID 24431009.

hypotaurine degradation
- acetaldehyde + NAD+ + H2O → acetate + NADH + 2 H+ in the unknownCompartment1. acetaldehyde dehydrogenase;acetaldehyde dehydrogenase (NAD+), encoded by RPPX_RS06480 or RPPX_RS24505.

gamma-hexachlorocyclohexane degradation
- (1S,4S)-2,5-dichloro-2,5-cyclohexadiene-1,4-diol + NAD+ ⇌ 2,5-dichloro-p-quinol + NADH + H+ in the unknownCompartment1. 2,5-dichloro-2,5-cyclohexadiene-1,4-diol dehydrogenase, encoded by RPPX_RS16550.